Biotin metabolism in Rickettsia rickettsii str. 'Sheila Smith'
Subsystem of 392021.5 (emmamglass/PATHGENN), a genome-scale metabolic model of Rickettsia rickettsii str. 'Sheila Smith'. It holds 5 reactions and 6 genes.
The model file names no subsystems; reactions are grouped by the subsystem or pathway that their identifiers have in BiGG, VMH, KEGG or MetaCyc, so a group may be only a fragment of its pathway.
The model names genes by KEGG entries, such as aae:aq_2138. These are probably homologs, not this organism's own genes.

reaction | equation | compartment | EC | gene rule | PMID
rxn16573_c: Pimelyl-[Acyl-Carrier Protein] Methyl Ester Hydrolase | O-[S-(6-methoxycarbonylhexanoyl)pantetheine-4'-phosphoryl]-L-serine(1-) residue + H2O <=> 7-Hydroxy-7-oxoheptanoyl-[acyl-carrier protein] + Methanol | cytosol | 3.1.1.85 | aae:aq_2138 | -
rxn00792_c: Biotin:CoA ligase (AMP-forming) | BIOT + ATP => Biotinyl-5-AMP + PPi | cytosol | 6.2.1.11, 6.3.4.10, 6.3.4.11 | wci:WS105_0555 or rri:A1G_03895 | -
rxn06864_c: Biotinyl-5'-AMP:apo-[carboxylase] ligase (AMP-forming) | Apo-[carboxylase] + Biotinyl-5-AMP <=> Holo-[carboxylase] + AMP + 2 H+ | cytosol | 6.3.4.10, 6.3.4.11, 6.3.4.15 | wci:WS105_0555 or rri:A1G_03895 | -
rxn16385_c: S-Adenosyl-L-Methionine:Malonyl-Coa O-Methyltransferase | Malonyl-CoA + S-Adenosyl-L-methionine <=> Malonyl-CoA methyl ester + S-Adenosyl-homocysteine | cytosol | 2.1.1.197 | ksd:KS2013_460 or tci:A7K98_06405 | -
rxn27785_c: 7,8-Diaminononanoate:carbon-dioxide cyclo-ligase | 7-8-Diaminononanoate + ATP + CO2 => Dethiobiotin + ADP + Phosphate + 3 H+ | cytosol | 6.3.3.3 | sgl:SG1466 | -